Cardiolipin Biosynthesis CL(20:2(11Z,14Z)/18:2(9Z,12Z)/22:5(4Z,7Z,10Z,13Z,16Z)/18:0) (SMP0242632)

Organism: Homo sapiens
Category: Metabolite Pathway / Metabolic

Summary
Cardiolipin (CL) is an important component of the inner mitochondrial membrane where it constitutes about 20% of the total lipid composition. It is essential for the optimal function of numerous enzymes that are involved in mitochondrial energy metabolism (Wikipedia). Cardiolipin biosynthesis occurs mainly in the mitochondria, but there also exists an alternative synthesis route for CDP-diacylglycerol that takes place in the endoplasmic reticulum. This second route may supplement this pathway. All membrane-localized enzymes are coloured dark green in the image. First, dihydroxyacetone phosphate (or glycerone phosphate) from glycolysis is used by the cytosolic enzyme glycerol-3-phosphate dehydrogenase [NAD(+)] to synthesize sn-glycerol 3-phosphate. Second, the mitochondrial outer membrane enzyme glycerol-3-phosphate acyltransferase esterifies an acyl-group to the sn-1 position of sn-glycerol 3-phosphate to form 1-acyl-sn-glycerol 3-phosphate (lysophosphatidic acid or LPA). Third, the enzyme 1-acyl-sn-glycerol-3-phosphate acyltransferase converts LPA into phosphatidic acid (PA or 1,2-diacyl-sn-glycerol 3-phosphate) by esterifying an acyl-group to the sn-2 position of the glycerol backbone. PA is then transferred to the inner mitochondrial membrane to continue cardiolipin synthesis. Fourth, magnesium-dependent phosphatidate cytidylyltransferase catalyzes the conversion of PA into CDP-diacylglycerol. Fifth, CDP-diacylglycerol--glycerol-3-phosphate 3-phosphatidyltransferase synthesizes phosphatidylglycerophosphate (PGP). Sixth, phosphatidylglycerophosphatase and protein-tyrosine phosphatase dephosphorylates PGP to form phosphatidylglycerol (PG). Last, cardiolipin synthase catalyzes the synthesis of cardiolipin by transferring a phosphatidyl group from a second CDP-diacylglycerol to PG. It requires a divalent metal cation cofactor.

Reactions among these elements
1. Dihydroxyacetone phosphate + NADH => Glycerol 3-phosphate + NAD; enzyme: Glycerol-3-phosphate dehydrogenase [NAD(+)], cytoplasmic (GPD1)
2. Eicosadienoyl-CoA + Glycerol 3-phosphate => Coenzyme A + LysoPA(20:2(11Z,14Z)/0:0); enzyme: Glycerol-3-phosphate acyltransferase (GPAM)
3. LysoPA(20:2(11Z,14Z)/0:0) + Linoleoyl-CoA => PA(20:2(11Z,14Z)/18:2(9Z,12Z)) + Coenzyme A; enzyme: 1-Acyl-sn-glycerol-3-phosphate acyltransferase epsilon (AGPAT5)
4. Cytidine triphosphate + PA(20:2(11Z,14Z)/18:2(9Z,12Z)) => Pyrophosphate + CDP-DG(20:2(11Z,14Z)/18:2(9Z,12Z)); enzyme: Phosphatidate cytidylyltransferase 2 (CDS2)
5. CDP-DG(20:2(11Z,14Z)/18:2(9Z,12Z)) + Glycerol 3-phosphate => PGP(20:2(11Z,14Z)/18:2(9Z,12Z)) + Cytidine monophosphate; enzyme: CDP-diacylglycerol--glycerol-3-phosphate 3-phosphatidyltransferase, mitochondrial (PGS1)

Proteins
Glycerol-3-phosphate dehydrogenase [NAD(+)], cytoplasmic (GPD1, P21695); 1-Acyl-sn-glycerol-3-phosphate acyltransferase epsilon (AGPAT5, Q9NUQ2); Phosphatidate cytidylyltransferase 2 (CDS2, O95674); CDP-diacylglycerol--glycerol-3-phosphate 3-phosphatidyltransferase, mitochondrial (PGS1, Q32NB8); Phosphatidylglycerophosphatase and protein-tyrosine phosphatase 1 (PTPMT1, Q8WUK0); Cardiolipin synthase (CRLS1, Q9UJA2); Glycerol-3-phosphate acyltransferase

Genes in the diagram
GPAM

Metabolites
CDP-DG(20:2(11Z,14Z)/18:2(9Z,12Z)); CDP-DG(22:5(4Z,7Z,10Z,13Z,16Z)/18:0); Coenzyme A; Cytidine monophosphate; Cytidine triphosphate; Dihydroxyacetone phosphate; Eicosadienoyl-CoA; Glycerol 3-phosphate; Hydrogen Ion; Linoleoyl-CoA; LysoPA(20:2(11Z,14Z)/0:0); NAD; NADH; PA(20:2(11Z,14Z)/18:2(9Z,12Z)); PG(16:0/16:0); PGP(20:2(11Z,14Z)/18:2(9Z,12Z)); Phosphate; Pyrophosphate; Water

References
PMID 16678169, PMID 21173190, PMID 22409430, PMID 18238778, PMID 16460752, PMID 24549054, PMID 7772607, PMID 14702039, PMID 17974005